A KEGG organism pathway
Organism: Treponema paraluiscuniculi L2 (Prokaryotes > Bacteria > Spirochaetota > Treponema)
The steps and any description are KEGG's general ones. This genome's genes are matched to them by orthology.
Only part of this genome's gene assignments is listed here.

Reactions
  L-Glutamate => L-Glutamyl-tRNA(Glu). tRNA(Glu) + L-Glutamate + ATP <=> L-Glutamyl-tRNA(Glu) + Diphosphate + AMP (R05578, EC 6.1.1.17). Catalysed by glutamyl-tRNA synthetase: gltX (TPLL2_0673).

The pathway described above: Porphyrin metabolism - Treponema paraluiscuniculi L2
KEGG pathway tpaa00860
Class: Metabolism > Metabolism of cofactors and vitamins
